AGORA2 Bacillus cereus Rock4 18: Ascorbate and aldarate metabolism
Organism: Bacillus cereus Rock4 18
7 reactions and 7 genes.

- D-Galactarate -> 5-Dehydro-4-deoxy-D-glucarate + H2O in the cytosol. galactarate dehydratase (EC 4.2.1.42), encoded by WP_001024156.1 or BCERE0024_RS02085 or BCERE0024_RS04535.
- 5-Dehydro-4-deoxy-D-glucarate + H+ -> 2,5-Dioxopentanoate + CO2 + H2O in the cytosol. 5-Dehydro-4-deoxy-D-glucarate hydro-lyase (decarboxylating), irreversible, encoded by WP_000204571.1.
- D-glucarate(2-) -> 5-Dehydro-4-deoxy-D-glucarate + H2O in the cytosol. glucarate dehydratase (EC 4.2.1.40), encoded by WP_000471984.1.
- D-glucarate(2-) -> 2-Dehydro-3-deoxy-D-glucarate + H2O in the cytosol. D-glucarate hydro-lyase (EC 4.2.1.40), encoded by WP_000471984.1.
- L-ascorbate + H+ <-> L-xylo-Hexulonolactone in the cytosol. L-gulono-1,4-lactone oxidase (EC 1.1.3.8), encoded by BCERE0024_RS02980.
- L-gulono-1,4-lactone + O2 -> Hydrogen peroxide + L-xylo-Hexulonolactone in the cytosol. L-gulono-1,4-lactone oxidase (EC 1.1.3.8), encoded by BCERE0024_RS02980.
- L-gulono-1,4-lactone + H2O <-> L-gulonate + H+ in the cytosol. L-Gulono-1,4-lactone lactonohydrolase, encoded by WP_001254060.1.

Genes: WP_000204571.1, WP_001024156.1, BCERE0024_RS02085, BCERE0024_RS04535, WP_000471984.1, BCERE0024_RS02980, WP_001254060.1